One subsystem of KBase model GCF_000006905.1, a genome-scale metabolic model of Caulobacter vibrioides CB15: 9 reactions and 14 genes.
The model file names no subsystems; reactions are grouped by the subsystem or pathway that their identifiers have in BiGG, VMH, KEGG or MetaCyc, so a group may be only a fragment of its pathway.

1. nitrite transport in via proton symport, reversible
   H+ [extracellular space] + Nitrite [extracellular space] <=> H+ [cytosol] + Nitrite [cytosol]
   Genes: CC_0614

2. Cadmium-translocating P-type ATPase, EC 3.6.3.3, 3.6.3.46, 3.A.3.-.-
   H2O [cytosol] + ATP [cytosol] + Cd2+ [cytosol] => ADP [cytosol] + Phosphate [cytosol] + H+ [cytosol] + Cd2+ [extracellular space]
   Genes: CC_2726

3. iron (II) transport via ABC system
   H2O [cytosol] + ATP [cytosol] + Fe2+ [extracellular space] => ADP [cytosol] + Phosphate [cytosol] + H+ [cytosol] + Fe2+ [cytosol]
   Genes: CC_0712

4. phosphate-transporting ATPase, EC 3.6.3.27, 3.A.1.7.-, 7.3.2.1
   H2O [cytosol] + ATP [cytosol] + Phosphate [extracellular space] <=> ADP [cytosol] + 2 Phosphate [cytosol] + H+ [cytosol]
   Genes: CC_1515 and CC_0290 and CC_0291 and CC_0292

5. K(+)-importing ATPase, EC 3.6.3.10, 3.6.3.12, 7.2.2.d
   H2O [cytosol] + ATP [cytosol] + K+ [extracellular space] => ADP [cytosol] + Phosphate [cytosol] + H+ [cytosol] + K+ [cytosol]
   Genes: CC_1592 or CC_1591 or CC_1593

6. sulfate-transporting ATPase, EC 3.6.3.25
   H2O [cytosol] + ATP [cytosol] + Sulfate [extracellular space] => ADP [cytosol] + Phosphate [cytosol] + Sulfate [cytosol] + H+ [cytosol]
   Genes: CC_1596 and CC_1598 and CC_0286 and CC_1597

7. ATP phosphohydrolase (ferric-ion-transporting), EC 3.6.3.30, 7.2.2.e
   H2O [cytosol] + ATP [cytosol] + fe3 [extracellular space] => ADP [cytosol] + Phosphate [cytosol] + H+ [cytosol] + fe3 [cytosol]

8. Mercury (Hg+2) ABC transporter
   H2O [cytosol] + ATP [cytosol] + Hg2+ [cytosol] => ADP [cytosol] + Phosphate [cytosol] + H+ [cytosol] + Hg2+ [extracellular space]
   Genes: CC_2726

9. thiosulfate transport via ABC system, EC 3.6.3.25, 7.3.2.d
   H2O [cytosol] + ATP [cytosol] + H2S2O3 [extracellular space] => ADP [cytosol] + Phosphate [cytosol] + H+ [cytosol] + H2S2O3 [cytosol]
   Genes: CC_0286 or CC_1598

Subsystem: Inorganic Ion Transport and Metabolism